Cardiolipin Biosynthesis CL(8:0/11:0/i-13:0/i-21:0) (SMP0304730)

Organism: Mus musculus
Category: Metabolite Pathway / Metabolic

Description:
Cardiolipin (CL) is an important component of the inner mitochondrial membrane where it constitutes about 20% of the total lipid composition. It is essential for the optimal function of numerous enzymes that are involved in mitochondrial energy metabolism (Wikipedia). Cardiolipin biosynthesis occurs mainly in the mitochondria, but there also exists an alternative synthesis route for CDP-diacylglycerol that takes place in the endoplasmic reticulum. This second route may supplement this pathway. All membrane-localized enzymes are coloured dark green in the image. First, dihydroxyacetone phosphate (or glycerone phosphate) from glycolysis is used by the cytosolic enzyme glycerol-3-phosphate dehydrogenase [NAD(+)] to synthesize sn-glycerol 3-phosphate. Second, the mitochondrial outer membrane enzyme glycerol-3-phosphate acyltransferase esterifies an acyl-group to the sn-1 position of sn-glycerol 3-phosphate to form 1-acyl-sn-glycerol 3-phosphate (lysophosphatidic acid or LPA). Third, the enzyme 1-acyl-sn-glycerol-3-phosphate acyltransferase converts LPA into phosphatidic acid (PA or 1,2-diacyl-sn-glycerol 3-phosphate) by esterifying an acyl-group to the sn-2 position of the glycerol backbone. PA is then transferred to the inner mitochondrial membrane to continue cardiolipin synthesis. Fourth, magnesium-dependent phosphatidate cytidylyltransferase catalyzes the conversion of PA into CDP-diacylglycerol. Fifth, CDP-diacylglycerol--glycerol-3-phosphate 3-phosphatidyltransferase synthesizes phosphatidylglycerophosphate (PGP). Sixth, phosphatidylglycerophosphatase and protein-tyrosine phosphatase dephosphorylates PGP to form phosphatidylglycerol (PG). Last, cardiolipin synthase catalyzes the synthesis of cardiolipin by transferring a phosphatidyl group from a second CDP-diacylglycerol to PG. It requires a divalent metal cation cofactor.

References:
PMID 3027100, PMID 3755721, PMID 3015943, PMID 1721057, PMID 16682971, PMID 16141072